D-Alanine metabolism in Beijerinckia indica subsp. indica (strain ATCC 9039 / DSM 1715 / NCIB 8712)
Subsystem of Path2Models BMID000000140532, a genome-scale metabolic model of Beijerinckia indica subsp. indica (strain ATCC 9039 / DSM 1715 / NCIB 8712). It holds 3 reactions and 3 genes.
The model assigns no subsystems; reactions are grouped by the KEGG pathway of their KEGG reaction, so a group may be only a fragment of its pathway. Arrows are two-way because the pipeline did not curate directions.

1. D-alanine:D-alanine ligase (ADP-forming), EC 6.3.2.4
   H(+) + D-alanyl-D-alanine + ADP + phosphate <-> 2 D-alanine zwitterion + ATP  (intracellular)
   Genes: Bind_0695

2. D-Alanine:2-oxoglutarate aminotransferase, EC 2.6.1.21
   pyruvate + D-glutamate <-> D-alanine zwitterion + 2-oxoglutarate  (intracellular)
   Genes: Bind_1524

3. alanine racemase, EC 5.1.1.1
   D-alanine zwitterion <-> L-alanine zwitterion  (intracellular)
   Genes: Bind_2308

Genes: Bind_0695, Bind_1524, Bind_2308